AGORA2 Yersinia pseudotuberculosis B 7194: Folate metabolism
Organism: Yersinia pseudotuberculosis B 7194
29 reactions and 34 genes.

- chorismate + L-glutamine => 4-amino-4-deoxychorismate + L-glutamate in the cytosol. 4-amino-4-deoxychorismate synthase (EC 2.6.1.85), encoded by 1324608.3.3533_21.peg or 1324608.3.3768_22.peg.
- 4-amino-4-deoxychorismate => 4-Aminobenzoate + H+ + Pyruvate in the cytosol. 4-aminobenzoate synthase (EC 4.1.3.38), encoded by 1324608.3.566.peg.
- 2-Amino-4-hydroxy-6-hydroxymethyl-7,8-dihydropteridine + 4-Aminobenzoate => Dihydropteroate + H2O in the cytosol. dihydropteroate synthase (EC 2.5.1.15), encoded by (QZ34_RS11055 or folP) or aroA.
- ATP + Dihydropteroate + L-glutamate => ADP + 7,8-Dihydrofolate + H+ + phosphate in the cytosol. dihydrofolate synthase (EC 6.3.2.12), encoded by 1324608.3.2637_11_19.peg.
- 7,8-Dihydrofolate + NADP+ <=> Folate + NADPH in the cytosol. dihydrofolate reductase (EC 1.5.1.3), encoded by WP_032466641.1 or EL213_RS07235 or folA or QZ34_RS02065.
- 7,8-Dihydrofolate + H+ + NADPH <=> NADP+ + 5,6,7,8-Tetrahydrofolate in the cytosol. Dihydrofolate Reductase (EC 1.5.1.3), encoded by 1324608.3.433_12.peg.
- 5-formyltetrahydrofolate(2-) + L-glutamate <=> H+ + N-Formyl-L-glutamate + 5,6,7,8-Tetrahydrofolate in the cytosol. 5-Formyltetrahydrofolate:L-glutamate N-formiminotransferase, encoded by QZ34_RS16940 or fmt.
- ATP + L-glutamate + 5,6,7,8-Tetrahydrofolate => ADP + H+ + phosphate + Tetrahydrofolyl-[Glu](2) in the cytosol. TetrahydrofolateL-glutamate gamma-ligase (ADP-forming) (EC 6.3.2.17), encoded by 1324608.3.2637_11_19.peg.
- 5-Formiminotetrahydrofolate + L-glutamate <=> N-Formimidoyl-L-glutamate + H+ + 5,6,7,8-Tetrahydrofolate in the cytosol. Glutamate formiminotransferase (EC 2.1.2.5) @ Glutamate formyltransferase, encoded by QZ34_RS16940 or fmt.
- Glycine + NAD+ + 5,6,7,8-Tetrahydrofolate => CO2 + 5,10-Methylenetetrahydrofolate + NADH + Ammonium in the cytosol. Glycine Cleavage System (EC 2.1.2.10), encoded by WP_011192771.1 or QZ34_RS10535.
- 5-Methyltetrahydrofolate + NADP+ <=> 2 H+ + 5,10-Methylenetetrahydrofolate + NADPH in the cytosol. methylenetetrahydrofolate reductase NADPH2 (EC 1.5.1.20), encoded by EL213_RS19025 or QZ34_RS10120 or metF or QZ34_RS02340.
- 5,10-Methylenetetrahydrofolate + NADP+ <=> 5,10-Methenyltetrahydrofolate + NADPH in the cytosol. Methylenetetrahydrofolate Dehydrogenase (NADP) (EC 1.5.1.5), encoded by QZ34_RS07255 and QZ34_RS07255.
- 5-formyltetrahydrofolate(2-) + H+ <=> H2O + 5,10-Methenyltetrahydrofolate in the cytosol. aminomethyltransferase, encoded by QZ34_RS10535 or WP_011192771.1.
- H2O + 5,10-Methenyltetrahydrofolate <=> 10-Formyltetrahydrofolate + H+ in the cytosol. Methenyltetrahydrofolate Cyclohydrolase (EC 3.5.4.9), encoded by QZ34_RS07255 and QZ34_RS07255.
- 10-Formyltetrahydrofolate + ATP + 4 L-glutamate => 10-formyltetrahydrofolate-[Glu](5) + ADP + 3 H2O + H+ + phosphate in the cytosol. Folylpolyglutamate Synthetase (10Fthf) (EC 6.3.2.17), encoded by QZ34_RS12610 and QZ34_RS12610.
- 10-Formyltetrahydrofolate + H2O => Formate + H+ + 5,6,7,8-Tetrahydrofolate in the cytosol. formyltetrahydrofolate deformylase (EC 3.5.1.10), encoded by purU or QZ34_RS17635.
- N2-Formyl-N1-(5-phospho-D-ribosyl)glycinamide + 2 H+ + 5,6,7,8-Tetrahydrofolate <=> N1-(5-Phospho-D-ribosyl)glycinamide + H2O + 5,10-Methenyltetrahydrofolate in the cytosol. rxn03005, encoded by QZ34_RS10535 or WP_011192771.1.
- 2-Amino-4-hydroxy-6-hydroxymethyl-7,8-dihydropteridine diphosphate + 4-Aminobenzoate => Dihydropteroate + Diphosphate in the cytosol. dihydropteroate synthase (EC 2.5.1.15), encoded by 1324608.3.2299.peg.
- 7,8-dihydroneopterin 3-triphosphate(4-) + 3 H2O => Dihydroneopterin + 2 H+ + 3 phosphate in the cytosol. alkaline phosphatase (Dihydroneopterin) (EC 3.1.3.1), encoded by phoA or WP_002215467.1 or QZ34_RS03935.
- Dihydroneopterin => 2-Amino-4-hydroxy-6-hydroxymethyl-7,8-dihydropteridine + glycolaldehyde in the cytosol. dihydroneopterin aldolase (EC 4.1.2.25), encoded by 1324608.3.2247_7.peg.
- 2-Amino-4-hydroxy-6-hydroxymethyl-7,8-dihydropteridine + ATP => 2-Amino-4-hydroxy-6-hydroxymethyl-7,8-dihydropteridine diphosphate + AMP + H+ in the cytosol. 2-amino-4-hydroxy-6-hydroxymethyldihydropteridine diphosphokinase (EC 2.7.6.3), encoded by 1324608.3.2354.peg.
- meso-2,6-Diaminoheptanedioate + H2O + NADP+ <=> H+ + L-2-Amino-6-oxopimelate + NADPH + Ammonium in the cytosol. Meso-diaminopimelate D-dehydrogenase (EC 1.4.1.16), encoded by 1324608.3.708.peg.
- 7,8-dihydroneopterin 3-triphosphate(4-) + H2O => Dihydroneopterin monophosphate + H+ + Diphosphate in the cytosol. Dihydroneopterin triphosphate pyrophosphatase (EC 3.6.1.-), no gene assigned.
- Dihydroneopterin monophosphate + H2O => Dihydroneopterin + phosphate in the cytosol. Dihydroneopterin monophosphate dephosphorylase (EC 3.6.1.-), no gene assigned.
- 5-formyltetrahydrofolate(2-) + ATP => ADP + 5,10-Methenyltetrahydrofolate + phosphate in the cytosol. 5-Formethyltetrahydrofolate Cyclo-Ligase (EC 6.3.3.2), encoded by QZ34_RS07775 or WP_011192965.1.
- GTP + H2O => Formamidopyrimidine nucleoside triphosphate in the cytosol. GTP 7, 8-8, 9-Dihydrolase (EC 3.5.4.16), encoded by QZ34_RS03645.
- Formamidopyrimidine nucleoside triphosphate + H2O => 2,5-Diaminopyrimidine nucleoside triphosphate + Formate + H+ in the cytosol. Formamidopyrimidine Nucleoside Triphosphate 7, 8-8, 9-Dihydrolase (EC 3.5.4.16), encoded by QZ34_RS03645.
- 2,5-Diaminopyrimidine nucleoside triphosphate => 2,5-Diamino-6-(5-triphosphoryl-3,4-trihydroxy-2-oxopentyl)- amino-4-oxopyrimidine in the cytosol. GTP 7, 8-8, 9-Dihydrolase (EC 3.5.4.16), encoded by QZ34_RS03645.
- 7,8-dihydroneopterin 3-triphosphate(4-) + H2O => 2,5-Diamino-6-(5-triphosphoryl-3,4-trihydroxy-2-oxopentyl)- amino-4-oxopyrimidine in the cytosol. 2-Amino-4-Hydroxy-6- (Erythro-1, 2, 3-Trihydroxypropyl) Dihydropteridine Triphosphate 7, 8-8, 9-Dihydrolase (EC 3.5.4.16), encoded by QZ34_RS03645.